AGORA 1.03 Ruminococcus bromii L2-63: genome-scale metabolic model of Ruminococcus bromii L2-63
AGORA reconstructs the metabolism of human gut microbes semi-automatically (Magnusdottir et al. 2017, PMID 27893703).

The model has 803 reactions, 762 metabolites and 477 genes. Metabolites by compartment: cytosol 674, extracellular space 88.

Subsystems (reactions, genes):
- Glycerophospholipid metabolism: 105, 12
- Exchange/demand reaction: 100, 110
- Fatty acid synthesis: 91, 13
- Transport, extracellular: 73, 46
- Nucleotide interconversion: 45, 17
- Glycolysis/gluconeogenesis: 25, 22
- Cell wall biosynthesis: 21, 18
- Valine, leucine, and isoleucine metabolism: 20, 10
- Peptide metabolism: 18, 3
- Starch and sucrose metabolism: 16, 6
- Citric acid cycle: 14, 6
- Pyruvate metabolism: 13, 14
- Methionine and cysteine metabolism: 13, 14
- NAD metabolism: 13, 8
- Glycine, serine, alanine, and threonine metabolism: 12, 12
- Pyrimidine synthesis: 12, 15
- Phenylalanine metabolism: 12, 12
- Arginine and proline metabolism: 11, 12
- Purine synthesis: 11, 12
- Histidine metabolism: 11, 10
- Folate metabolism: 10, 6
- Vitamin B6 metabolism: 9, 4
- CoA synthesis: 9, 4
- Tryptophan metabolism: 9, 9
- Lysine metabolism: 8, 7
- Alanine and aspartate metabolism: 8, 15
- Terpenoid backbone biosynthesis: 8, 8
- Pentose phosphate pathway: 8, 9
- Purine catabolism: 6, 4
- Aminosugar metabolism: 6, 10
- Glutamate metabolism: 6, 6
- Reactions with no subsystem: 6, 0
- Thiamine metabolism: 6, 9
- Bile acid metabolism: 5, 2
- Urea cycle: 5, 5
- Nucleotide salvage pathway: 4, 3
- Vitamin B12 metabolism: 4, 2
- Heme synthesis: 4, 4
- Galactose metabolism: 4, 6
- Tyrosine metabolism: 4, 2
- Biotin metabolism: 3, 4
- Sulfur metabolism: 3, 6
- Fructose and mannose metabolism: 3, 3
- Vitamin B2 metabolism: 3, 2
- Unassigned: 3, 3
- Fatty acid oxidation: 2, 4
- Pyrimidine catabolism: 2, 2
- Cholesterol metabolism: 2, 1
- tRNA Charging: 2, 2
- Propanoate metabolism: 2, 2
- Glyoxylate and dicarboxylate metabolism: 2, 4
- Tropane, piperidine and pyridine alkaloid biosynthesis: 1, 0
- Glutathione metabolism: 1, 3
- beta-Alanine metabolism: 1, 0
- Nitrogen metabolism: 1, 0
- Benzoate degradation: 1, 2
- Miscellaneous: 1, 0
- Oxidative phosphorylation: 1, 1
- Pentose and glucuronate interconversions: 1, 2
- Others: 1, 0
- Nucleotide sugar metabolism: 1, 3
- ROS detoxification: 1, 3

Biomass reaction biomass525: 0.0078094 acyl carrier protein + 0.092476 Peptidoglycan polymer (n subunits) + 0.50006 L-alanine + 0.0078094 S-Adenosyl-L-methionine + 0.28827 L-argininium(1+) + 0.23468 L-asparagine + 0.23468 L-aspartate(1-) + 40.1701 ATP + 0.0078094 calcium(2+) + 0.0078094 Chloride + 0.0078094 Coenzyme A + 0.0078094 Co2+ + 0.12988 CTP + 0.0078094 Cu2+ + 0.08898 L-cysteine + 0.011747 dATP + 0.011747 dCTP + 0.011747 dGTP + DNA replication + 0.011747 dTTP + 0.0078094 Flavin adenine dinucleotide oxidized + 0.0078094 Fe2+ + 0.0078094 Fe3+ + 0.25601 L-glutamine + 0.25601 L-glutamate(1-) + 0.5958 Glycine + 0.2091 GTP + 34.7965 Water + 0.092623 L-histidine + 0.28255 L-isoleucine + 0.0078094 potassium + 0.43866 L-leucine + 0.33355 L-lysinium(1+) + 0.14934 L-methionine + 0.0078094 magnesium + 0.0078094 Mn2+ + 0.0078094 Nicotinamide adenine dinucleotide + 0.0078094 Nicotinamide adenine dinucleotide phosphate + 0.18056 L-phenylalanine + 0.21543 L-proline + Protein biosynthesis + 0.0078094 Pyridoxal 5-phosphate + 0.0078094 Riboflavin + RNA transcription + 0.2097 L-serine + 0.0078094 sulfate + 0.24665 L-threonine + 0.055157 L-tryptophan + 0.13425 L-tyrosine + 0.092476 Undecaprenyl diphosphate + 0.14027 UTP + 0.4116 L-valine + 0.0078094 Zinc => 0.092476 Peptidoglycan polymer (n-1 subunits) + 40 ADP + 0.0078094 apoprotein + Produced biomass + 40 proton + 39.9922 hydrogenphosphate + 0.6024 Diphosphate